ethylene glycol biosynthesis (engineered) in an organism or community that the file does not name
Subsystem of CAG-269_sp904419495 (ParkinsonLab/Chicken_microbiome), a genome-scale metabolic model of an organism or community that the file does not name. It holds 4 reactions and 2 genes.

1. Ethanol:NADP+ oxidoreductase (rxn00536_c0), EC 1.1.1.2
   NADP + Ethanol <-> H+ + NADPH + Acetaldehyde  (cytosol)
   Genes: k141_456_376_1611 or k141_648_5800_4655

2. Glycerol:NADP+ oxidoreductase (rxn00765_c0), EC 1.1.1.2
   NADP + Glycerol <-> H+ + NADPH + D-Glyceraldehyde  (cytosol)
   Genes: k141_648_5800_4655

3. indole-3-ethanol:NADP+ oxidoreductase (rxn01939_c0), EC 1.1.1.2
   NADP + Tryptophol <-> H+ + NADPH + Indoleacetaldehyde  (cytosol)
   Genes: k141_456_376_1611 or k141_648_5800_4655

4. 6-Hydroxyhexanoate:NADP+ oxidoreductase (rxn03546_c0), EC 1.1.1.2
   NADP + 6-Hydroxyhexanoate <-> H+ + NADPH + 6-Oxohexanoate  (cytosol)
   Genes: k141_456_376_1611 or k141_648_5800_4655